Cardiolipin Biosynthesis CL(i-13:0/i-19:0/a-13:0/i-24:0) (SMP0059214, PW060153)

Organism: Homo sapiens
Category: Disease

Steps:
1. NADH + Dihydroxyacetone phosphate + Hydrogen Ion => NAD + Glycerol 3-phosphate; enzyme: Glycerol-3-phosphate dehydrogenase [NAD(+)], cytoplasmic (GPD1)
2. Isotridecanoyl-CoA + Glycerol 3-phosphate => Coenzyme A + LPA(i-13:0/0:0); enzyme: Glycerol-3-phosphate acyltransferase 1, mitochondrial (GPAM)
3. LPA(i-13:0/0:0) + Isononadecanoyl-CoA => Coenzyme A + PA(i-13:0/i-19:0); enzyme: 1-acyl-sn-glycerol-3-phosphate acyltransferase epsilon (AGPAT5)
4. Cytidine triphosphate + PA(i-13:0/i-19:0) => CDP-DG(i-13:0/i-19:0) + Pyrophosphate; enzyme: Phosphatidate cytidylyltransferase 2 (CDS2); EC 2.7.7.41
5. CDP-DG(i-13:0/i-19:0) + Glycerol 3-phosphate => PGP(i-13:0/i-19:0) + Cytidine monophosphate; enzyme: CDP-diacylglycerol--glycerol-3-phosphate 3-phosphatidyltransferase, mitochondrial (PGS1); EC 2.7.8.5
6. PGP(i-13:0/i-19:0) + Water => PG(i-13:0/i-19:0) + Phosphate; enzyme: Phosphatidylglycerophosphatase and protein-tyrosine phosphatase 1 (PTPMT1)
7. PG(i-13:0/i-19:0) + CDP-DG(a-13:0/i-24:0) => Cytidine monophosphate + CL(i-13:0/i-19:0/a-13:0/i-24:0); enzyme: Cardiolipin synthase (CRLS1)

Linked pathways:
Glycolysis via Dihydroxyacetone phosphate

Proteins:
Phosphatidate cytidylyltransferase 2 (CDS2, O95674); Cardiolipin synthase (CRLS1, Q9UJA2); CDP-diacylglycerol--glycerol-3-phosphate 3-phosphatidyltransferase, mitochondrial (PGS1, Q32NB8); Glycerol-3-phosphate acyltransferase 1, mitochondrial (GPAM, Q9HCL2); Glycerol-3-phosphate dehydrogenase [NAD(+)], cytoplasmic (GPD1, P21695); Phosphatidylglycerophosphatase and protein-tyrosine phosphatase 1 (PTPMT1, Q8WUK0); 1-acyl-sn-glycerol-3-phosphate acyltransferase epsilon (AGPAT5, Q9NUQ2)

Metabolites:
CDP-DG(a-13:0/i-24:0); CDP-DG(i-13:0/i-19:0); CL(i-13:0/i-19:0/a-13:0/i-24:0); Coenzyme A; Cytidine monophosphate; Cytidine triphosphate; Dihydroxyacetone phosphate; Glycerol 3-phosphate; Hydrogen Ion; Isononadecanoyl-CoA; Isotridecanoyl-CoA; LPA(i-13:0/0:0); NAD; NADH; PA(i-13:0/i-19:0); PG(i-13:0/i-19:0); PGP(i-13:0/i-19:0); Phosphate; Pyrophosphate; Water

Summary:
Cardiolipin (CL) is an important component of the inner mitochondrial membrane where it constitutes about 20% of the total lipid composition. It is essential for the optimal function of numerous enzymes that are involved in mitochondrial energy metabolism. (Wikipedia) Cardiolipin biosynthesis occurs mainly in the mitochondria, but there also exists an alternative synthesis route for CDP-diacylglycerol that takes place in the endoplasmic reticulum. This second route may supplement this pathway. All membrane-localized enzymes are coloured dark green in the image. First, dihydroxyacetone phosphate (or glycerone phosphate) from glycolysis is used by the cytosolic enzyme glycerol-3-phosphate dehydrogenase [NAD(+)] to synthesize sn-glycerol 3-phosphate. Second, the mitochondrial outer membrane enzyme glycerol-3-phosphate acyltransferase esterifies an acyl-group to the sn-1 position of sn-glycerol 3-phosphate to form 1-acyl-sn-glycerol 3-phosphate (lysophosphatidic acid or LPA). Third, the enzyme 1-acyl-sn-glycerol-3-phosphate acyltransferase converts LPA into phosphatidic acid (PA or 1,2-diacyl-sn-glycerol 3-phosphate) by esterifying an acyl-group to the sn-2 position of the glycerol backbone. PA is then transferred to the inner mitochondrial membrane to continue cardiolipin synthesis. Fourth, magnesium-dependent phosphatidate cytidylyltransferase catalyzes the conversion of PA into CDP-diacylglycerol. Fifth, CDP-diacylglycerol--glycerol-3-phosphate 3-phosphatidyltransferase synthesizes phosphatidylglycerophosphate (PGP). Sixth, phosphatidylglycerophosphatase and protein-tyrosine phosphatase dephosphorylates PGP to form phosphatidylglycerol (PG). Last, cardiolipin synthase catalyzes the synthesis of cardiolipin by transferring a phosphatidyl group from a second CDP-diacylglycerol to PG. It requires a divalent metal cation cofactor. Newly synthesized cardiolipins undergo remodeling, a process carried out by the enzyme tafazzin. A mutated tafazzin gene disrupts this post-synthetic remodeling and causes Barth syndrome (BTHS), an X-linked human disease (PMID: 16973164). BTHS patients seem to lack acyl specificity and consequently, many potential cardiolipin species can exist (PMID: 16226238).

References:
PMID 16678169, PMID 21173190, PMID 22409430, PMID 18238778, PMID 16460752, PMID 24549054, PMID 7772607, PMID 14702039, PMID 17974005